One subsystem of STM_v1_0 (opencobra/m_model_collection), a genome-scale metabolic model of Salmonella enterica subsp. enterica serovar Typhimurium str. LT2: 12 reactions and 15 genes.
The model file names no subsystems; reactions are grouped by the subsystem or pathway that their identifiers have in BiGG, VMH, KEGG or MetaCyc, so a group may be only a fragment of its pathway.

reaction | equation | compartment | EC | gene rule | PMID
S adenosylhomocysteine nucleosidase | H2O + S-Adenosyl-L-homocysteine -> Adenine + S-Ribosyl-L-homocysteine | cytosol | 3.2.2.9 | pfs | -
S ribosylhomocysteine cleavage enzyme | S-Ribosyl-L-homocysteine -> 4-5-dihydroxy-2-3-pentanedione + L-Homocysteine | cytosol | 4.4.1.21 | luxS | -
4 5 dihydroxy 2 3 pentanedione cyclization spontaneous | 4-5-dihydroxy-2-3-pentanedione -> H2O + 4-hydroxy-5-methyl-3-2H-furanone | cytosol | - | none (spontaneous) | -
methionine synthase | 5-Methyltetrahydrofolate + L-Homocysteine -> H + L-Methionine + 5-6-7-8-Tetrahydrofolate | cytosol | 2.1.1.13 | STM4188.S or metE | -
methionine adenosyltransferase | H2O + ATP + L-Methionine -> Diphosphate + Phosphate + S-Adenosyl-L-methionine | cytosol | 2.5.1.6 | metK | -
methionine oxidation spontaneous | L-Methionine + Hydrogen-peroxide -> H2O + L-Methionine-Sulfoxide | cytosol | - | none (spontaneous) | -
L methionine S oxide reductase | Reduced-thioredoxin + L-Methionine-Sulfoxide -> H2O + Oxidized-thioredoxin + L-Methionine | cytosol | 1.8.4.13, 1.8.4.14 | (msrA and trxC) or (msrA and trxA) | -
methionine oxidation 2 spontaneous | L-Methionine + Hydrogen-peroxide -> H2O + L-methionine-R-sulfoxide | cytosol | - | none (spontaneous) | -
L methionine R sulfoxide reductase | Reduced-thioredoxin + L-methionine-R-sulfoxide -> H2O + Oxidized-thioredoxin + L-Methionine | cytosol | 1.8.4.14 | (yeaA and trxC) or (yeaA and trxA) | -
homoserine O succinyltransferase | L-Homoserine + Succinyl-CoA -> O-Succinyl-L-homoserine + Coenzyme-A | cytosol | 2.3.1.46 | metA | -
O succinylhomoserine lyase L cysteine | O-Succinyl-L-homoserine + L-Cysteine -> L-Cystathionine + H + Succinate | cytosol | 2.5.1.48 | metB or STM3624A | -
cystathionine b lyase | H2O + L-Cystathionine -> Pyruvate + L-Homocysteine + Ammonium | cytosol | 4.4.1.8 | malY or metC or STM1557 | -

Subsystem: Methionine Metabolism